mut-medium (babakml/FBA_perturbation): Glycerophospholipid metabolism
Organism: an organism or community that the file does not name
7 reactions and 5 genes.
The model file names no subsystems; reactions are grouped by the subsystem or pathway that their identifiers have in BiGG, VMH, KEGG or MetaCyc, so a group may be only a fragment of its pathway.

1. Glycerophosphodiester phosphodiesterase (Glycerophosphoinositol) (GPDDA5), EC 3.1.4.46
   H2O + Sn-Glycero-3-phospho-1-inositol -> Glycerol 3-phosphate + Myo-Inositol + H+  (cytosol)
   Genes: EF0779 or EF1904 or EF2163

2. glycerol 3-phosphate oxidase (G3PO), EC 1.1.3.21
   Glycerol 3-phosphate + O2 -> Dihydroxyacetone phosphate + Hydrogen peroxide  (cytosol)
   Genes: EF1928

3. glycerol-3-phosphate dehydrogenase (NAD) (G3PD1), EC 1.1.1.94
   Glycerol 3-phosphate + NAD+ <-> H+ + Dihydroxyacetone phosphate + NADH  (cytosol)
   Genes: EF1747

4. Glycerophosphodiester phosphodiesterase (Glycerophosphoserine) (GPDDA3), EC 3.1.4.46
   H2O + Glycerophosphoserine -> Glycerol 3-phosphate + L-Serine + H+  (cytosol)
   Genes: EF0779 or EF1904 or EF2163

5. Glycerophosphodiester phosphodiesterase (Glycerophosphoethanolamine) (GPDDA2), EC 3.1.4.46
   H2O + Sn-Glycero-3-phosphoethanolamine -> Ethanolamine + H+ + Glycerol 3-phosphate  (cytosol)
   Genes: EF0779 or EF1904 or EF2163

6. Glycerophosphodiester phosphodiesterase (sn-Glycero-3-phosphocholine) (GPDDA1), EC 3.1.4.46
   H2O + Sn-Glycero-3-phosphocholine -> Glycerol 3-phosphate + Choline + H+  (cytosol)
   Genes: EF0779 or EF1904 or EF2163

7. Glycerophosphodiester phosphodiesterase (Glycerophosphoglycerol) (GPDDA4), EC 3.1.4.46
   H2O + Glycerophosphoglycerol -> Glycerol 3-phosphate + H+ + Glycerol  (cytosol)
   Genes: EF0779 or EF1904 or EF2163

Genes: EF1928, EF0779, EF1904, EF2163, EF1747